# Degradation of aromatic compounds - Bradyrhizobium vignae
KEGG pathway bvz01220
Organism: Bradyrhizobium vignae (Prokaryotes > Bacteria > Alphaproteobacteria > Bradyrhizobium)
The steps and any description are KEGG's general ones. This genome's genes are matched to them by orthology.
Class: Pathway map

[Catechol ortho-cleavage, catechol => 3-oxoadipate (module M00568, complete in this genome)]
1) Catechol => cis,cis-Muconate. Catechol + Oxygen <=> cis,cis-Muconate (R00817, EC 1.13.11.1). Catalysed by catechol 1,2-dioxygenase: BRAD3257_2207, BRAD3257_8807.
2) cis,cis-Muconate <=> (S)-5-Oxo-2,5-dihydrofuran-2-acetate (R06989, EC 5.5.1.1). Catalysed by muconate cycloisomerase: catB (BRAD3257_2206), BRAD3257_8554.
3) (S)-5-Oxo-2,5-dihydrofuran-2-acetate <=> 2-Oxo-2,3-dihydrofuran-5-acetate (R06990, EC 5.3.3.4). Catalysed by muconolactone D-isomerase: catC (BRAD3257_2211).
4) 2-Oxo-2,3-dihydrofuran-5-acetate => 3-Oxoadipate. 2-Oxo-2,3-dihydrofuran-5-acetate + H2O <=> 3-Oxoadipate (R02991, EC 3.1.1.24). Catalysed by 3-oxoadipate enol-lactonase: BRAD3257_0916, BRAD3257_1780, BRAD3257_1809, BRAD3257_2349, BRAD3257_3046, catD (BRAD3257_3440).

[Further reactions]
Catechol => 2-Hydroxymuconate semialdehyde. Catechol + Oxygen <=> 2-Hydroxymuconate semialdehyde (R00816, EC 1.13.11.2). Catalysed by catechol 2,3-dioxygenase: BRAD3257_1365, BRAD3257_8517, BRAD3257_8709.
2-Hydroxymuconate <=> gamma-Oxalocrotonate (R03966, EC 5.3.2.6). Catalysed by 4-oxalocrotonate tautomerase: BRAD3257_1189, BRAD3257_3826.
4-Methylcatechol => 2-Hydroxy-5-methyl-cis,cis-muconic semialdehyde. 4-Methylcatechol + Oxygen <=> 2-Hydroxy-5-methyl-cis,cis-muconic semialdehyde (R05295, EC 1.13.11.2). Catalysed by catechol 2,3-dioxygenase: BRAD3257_1365, BRAD3257_8517, BRAD3257_8709.
2-Hydroxy-5-methyl-cis,cis-muconate <=> 2-Oxo-5-methyl-cis-muconate (R05389, EC 5.3.2.6). Catalysed by 4-oxalocrotonate tautomerase: BRAD3257_1189, BRAD3257_3826.
trans-Cinnamate => cis-3-(3-Carboxyethenyl)-3,5-cyclohexadiene-1,2-diol. trans-Cinnamate + Oxygen + NADH + H+ <=> cis-3-(3-Carboxyethenyl)-3,5-cyclohexadiene-1,2-diol + NAD+ (R06783, EC 1.14.12.19). Catalysed by 3-phenylpropionate/trans-cinnamate dioxygenase ferredoxin reductase component: thcD (BRAD3257_5883), thcD (BRAD3257_6129); 3-phenylpropionate/trans-cinnamate dioxygenase ferredoxin component: BRAD3257_5331.
trans-3-Hydroxycinnamate => trans-2,3-Dihydroxycinnamate. trans-3-Hydroxycinnamate + Oxygen + NADH + H+ <=> trans-2,3-Dihydroxycinnamate + H2O + NAD+ (R06787, EC 1.14.13.127). Catalysed by 3-(3-hydroxy-phenyl)propionate hydroxylase: BRAD3257_0487, BRAD3257_2198, BRAD3257_3800.
trans-2,3-Dihydroxycinnamate => 2-Hydroxy-6-ketononatrienedioate. trans-2,3-Dihydroxycinnamate + Oxygen <=> 2-Hydroxy-6-ketononatrienedioate (R06788, EC 1.13.11.16). Catalysed by 2,3-dihydroxyphenylpropionate 1,2-dioxygenase: mhpB (BRAD3257_2214).
2-Hydroxy-6-ketononatrienedioate => 2-Hydroxy-2,4-pentadienoate. 2-Hydroxy-6-ketononatrienedioate + H2O <=> 2-Hydroxy-2,4-pentadienoate + Fumarate (R06789, EC 3.7.1.14). Catalysed by 2-hydroxy-6-oxonona-2,4-dienedioate hydrolase: BRAD3257_2216.
2-Hydroxy-5-carboxymethylmuconate semialdehyde => 5-Carboxymethyl-2-hydroxymuconate. 2-Hydroxy-5-carboxymethylmuconate semialdehyde + NAD+ + H2O <=> 5-Carboxymethyl-2-hydroxymuconate + NADH + H+ (R04418, EC 1.2.1.60). Catalysed by 5-carboxymethyl-2-hydroxymuconic-semialdehyde dehydrogenase: hpcC (BRAD3257_5733).
5-Carboxymethyl-2-hydroxymuconate <=> 5-Carboxy-2-oxohept-3-enedioate (R04379, EC 5.3.3.10). Catalysed by 5-carboxymethyl-2-hydroxymuconate isomerase: BRAD3257_5732.
Phthalate => cis-4,5-Dihydroxycyclohexa-1(6),2-diene-1,2-dicarboxylate. Phthalate + Oxygen + NADH + H+ <=> cis-4,5-Dihydroxycyclohexa-1(6),2-diene-1,2-dicarboxylate + NAD+ (R03630, EC 1.14.12.7). Catalysed by phthalate 4,5-dioxygenase: BRAD3257_6131.
Succinate + 2-Hydroxy-2,4-pentadienoate => 2-Hydroxy-6-oxonona-2,4-diene-1,9-dioate. 2-Hydroxy-2,4-pentadienoate + Succinate <=> 2-Hydroxy-6-oxonona-2,4-diene-1,9-dioate + H2O (R02603, EC 3.7.1.14). Catalysed by 2-hydroxy-6-oxonona-2,4-dienedioate hydrolase: BRAD3257_2216.
4-Methylcatechol => 3-Methyl-cis,cis-hexadienedioate. 4-Methylcatechol + Oxygen <=> 3-Methyl-cis,cis-hexadienedioate (R05299, EC 1.13.11.1). Catalysed by catechol 1,2-dioxygenase: BRAD3257_2207, BRAD3257_8807.
3-Methyl-cis,cis-hexadienedioate <=> 3-Methylmuconolactone (R09229, EC 5.5.1.1). Catalysed by muconate cycloisomerase: catB, BRAD3257_8554.
3,4-Dihydroxybenzoate => 3-Carboxy-cis,cis-muconate. 3,4-Dihydroxybenzoate + Oxygen <=> 3-Carboxy-cis,cis-muconate (R01631, EC 1.13.11.3). Catalysed by protocatechuate 3,4-dioxygenase, alpha subunit: pcaG (BRAD3257_6916), pcaG (BRAD3257_8805); protocatechuate 3,4-dioxygenase, beta subunit: pcaH (BRAD3257_6917), pcaH (BRAD3257_8806).
3-Carboxy-cis,cis-muconate => 2-Carboxy-2,5-dihydro-5-oxofuran-2-acetate. 2-Carboxy-2,5-dihydro-5-oxofuran-2-acetate <=> 3-Carboxy-cis,cis-muconate (R03307, EC 5.5.1.2). Catalysed by 3-carboxy-cis,cis-muconate cycloisomerase: pcaB (BRAD3257_3441), pcaB (BRAD3257_8360).
2-Carboxy-2,5-dihydro-5-oxofuran-2-acetate => 2-Oxo-2,3-dihydrofuran-5-acetate. 2-Carboxy-2,5-dihydro-5-oxofuran-2-acetate <=> 2-Oxo-2,3-dihydrofuran-5-acetate + CO2 (R03470, EC 4.1.1.44). Catalysed by 4-carboxymuconolactone decarboxylase: BRAD3257_0542, pcaC (BRAD3257_0900), pcaC (BRAD3257_3438), BRAD3257_4951, BRAD3257_5538, BRAD3257_8708.
4-Hydroxybenzoate => 3,4-Dihydroxybenzoate. 4-Hydroxybenzoate + Oxygen + NADPH + H+ <=> 3,4-Dihydroxybenzoate + NADP+ + H2O (R01298, EC 1.14.13.2). Catalysed by p-hydroxybenzoate 3-monooxygenase: pobA (BRAD3257_6910), pobA (BRAD3257_8260).
4-Hydroxybenzoate => 4-Hydroxybenzoyl-CoA. ATP + 4-Hydroxybenzoate + CoA <=> AMP + Diphosphate + 4-Hydroxybenzoyl-CoA (R01300, EC 6.2.1.27). Catalysed by 4-hydroxybenzoate-CoA ligase: hbaA (BRAD3257_8649).
2,3-Dihydroxytoluene => 2-Hydroxy-6-keto-2,4-heptadienoate. 2,3-Dihydroxytoluene + Oxygen <=> 2-Hydroxy-6-keto-2,4-heptadienoate (R04089, EC 1.13.11.2). Catalysed by catechol 2,3-dioxygenase: BRAD3257_1365, BRAD3257_8517, BRAD3257_8709.
Cyclohexanone => epsilon-Caprolactone. Cyclohexanone + Oxygen + NADPH + H+ <=> epsilon-Caprolactone + NADP+ + H2O (R02231, EC 1.14.13.22). Catalysed by cyclohexanone monooxygenase: pamO (BRAD3257_5765).
epsilon-Caprolactone => 6-Hydroxyhexanoic acid. epsilon-Caprolactone + H2O <=> 6-Hydroxyhexanoic acid (R03751, EC 3.1.1.17, 3.1.1.83). Catalysed by gluconolactonase: BRAD3257_2554, BRAD3257_2796, BRAD3257_5744, BRAD3257_5890, BRAD3257_5897, BRAD3257_6043; epsilon-lactone hydrolase: BRAD3257_4361.
4-Hydroxyphenylacetate => 3,4-Dihydroxyphenylacetate. 4-Hydroxyphenylacetate + Oxygen + NADH + H+ <=> 3,4-Dihydroxyphenylacetate + NAD+ + H2O (R02698, EC 1.14.14.9). Catalysed by 4-hydroxyphenylacetate 3-monooxygenase: nphA (BRAD3257_2210).
3-Vinylcatechol => 2-Hydroxy-6-oxoocta-2,4,7-trienoate. 3-Vinylcatechol + Oxygen <=> 2-Hydroxy-6-oxoocta-2,4,7-trienoate (R05404, EC 1.13.11.2). Catalysed by catechol 2,3-dioxygenase: BRAD3257_1365, BRAD3257_8517, BRAD3257_8709.
2,4-Dichlorophenoxyacetate => 2,4-Dichlorophenol. 2,4-Dichlorophenoxyacetate + 2-Oxoglutarate + Oxygen <=> 2,4-Dichlorophenol + Glyoxylate + Succinate + CO2 (R05419, EC 1.14.11.-). Catalysed by 2,4-dichlorophenoxyacetate dioxygenase: tfdA (BRAD3257_8141).
2,4-Dichlorophenol => 3,5-Dichlorocatechol. 2,4-Dichlorophenol + Oxygen + NADPH + H+ <=> 3,5-Dichlorocatechol + NADP+ + H2O (R03997, EC 1.14.13.20). Catalysed by 2,4-dichlorophenol 6-monooxygenase: tfdB (BRAD3257_2215).
2-Chloromaleylacetate => 2-Maleylacetate. 2-Chloromaleylacetate + NADH <=> 2-Maleylacetate + NAD+ + Cl- (R05355, EC 1.3.1.32). Catalysed by maleylacetate reductase: BRAD3257_1894, tftE (BRAD3257_5386), BRAD3257_8736.
4-Chlorophenoxyacetate => 4-Chlorophenol. 4-Chlorophenoxyacetate + 2-Oxoglutarate + Oxygen <=> 4-Chlorophenol + Glyoxylate + Succinate + CO2 (R05493, EC 1.14.11.-). Catalysed by 2,4-dichlorophenoxyacetate dioxygenase: tfdA.
4-Chlorophenol => 4-Chlorocatechol. 4-Chlorophenol + Oxygen + NADPH + H+ <=> 4-Chlorocatechol + NADP+ + H2O (R05441, EC 1.14.13.20). Catalysed by 2,4-dichlorophenol 6-monooxygenase: tfdB.
(4R,7R)-4-Isopropenyl-7-methyl-2-oxo-oxepanone => (3R)-6-Hydroxy-3-isopropenyl-heptanoate. (4R,7R)-4-Isopropenyl-7-methyl-2-oxo-oxepanone + H2O <=> (3R)-6-Hydroxy-3-isopropenyl-heptanoate (R06390, EC 3.1.1.83). Catalysed by epsilon-lactone hydrolase: BRAD3257_4361.
3-(3-Hydroxyphenyl)propanoic acid => 3-(2,3-Dihydroxyphenyl)propanoate. 3-(3-Hydroxyphenyl)propanoic acid + Oxygen + NADH + H+ <=> 3-(2,3-Dihydroxyphenyl)propanoate + H2O + NAD+ (R06786, EC 1.14.13.127). Catalysed by 3-(3-hydroxy-phenyl)propionate hydroxylase: BRAD3257_0487, BRAD3257_2198, BRAD3257_3800.
3-(2,3-Dihydroxyphenyl)propanoate => 2-Hydroxy-6-oxonona-2,4-diene-1,9-dioate. 3-(2,3-Dihydroxyphenyl)propanoate + Oxygen <=> 2-Hydroxy-6-oxonona-2,4-diene-1,9-dioate (R04376, EC 1.13.11.16). Catalysed by 2,3-dihydroxyphenylpropionate 1,2-dioxygenase: mhpB.
Phenylpropanoate => cis-3-(Carboxy-ethyl)-3,5-cyclo-hexadiene-1,2-diol. Phenylpropanoate + Oxygen + NADH + H+ <=> cis-3-(Carboxy-ethyl)-3,5-cyclo-hexadiene-1,2-diol + NAD+ (R06782, EC 1.14.12.19). Catalysed by 3-phenylpropionate/trans-cinnamate dioxygenase ferredoxin reductase component: thcD; 3-phenylpropionate/trans-cinnamate dioxygenase ferredoxin component: BRAD3257_5331.
1-Hydroxymethylnaphthalene => 1-Naphthaldehyde. 1-Hydroxymethylnaphthalene + NAD+ <=> 1-Naphthaldehyde + NADH + H+ (R06917, EC 1.1.1.1). Catalysed by S-(hydroxymethyl)glutathione dehydrogenase / alcohol dehydrogenase: frmA (BRAD3257_2932), frmA (BRAD3257_8308), BRAD3257_8514; alcohol dehydrogenase, propanol-preferring: BRAD3257_1794, adhA (BRAD3257_3060), BRAD3257_4911, BRAD3257_5924.
(2-Naphthyl)methanol => 2-Naphthaldehyde. (2-Naphthyl)methanol + NAD+ <=> 2-Naphthaldehyde + NADH + H+ (R06927, EC 1.1.1.1). Catalysed by S-(hydroxymethyl)glutathione dehydrogenase / alcohol dehydrogenase: frmA, BRAD3257_8514; alcohol dehydrogenase, propanol-preferring: BRAD3257_1794, adhA, BRAD3257_4911, BRAD3257_5924.
2-Bromomaleylacetate => 2-Maleylacetate. 2-Bromomaleylacetate + NADH + H+ <=> 2-Maleylacetate + NAD+ + Bromide (R07781, EC 1.3.1.32). Catalysed by maleylacetate reductase: BRAD3257_1894, tftE, BRAD3257_8736.

[Modules complete in this genome]
Catechol ortho-cleavage, catechol => 3-oxoadipate (M00568)
